Histidine metabolism in Paenibacillus bovis
Subsystem of KBase model GCF_001421015.1, a genome-scale metabolic model of Paenibacillus bovis. It holds 11 reactions and 15 genes.
The model file names no subsystems; reactions are grouped by the subsystem or pathway that their identifiers have in BiGG, VMH, KEGG or MetaCyc, so a group may be only a fragment of its pathway.

1. 5-Amino-2-oxopentanoate:2-oxoglutarate aminotransferase, EC 2.6.1.9
   2-Oxoglutarate + L-histidinol-phosphate <-> L-Glutamate + imidazole acetol-phosphate  (cytosol)
   Genes: AR543_RS16460
   KEGG R03243

2. 1-(5-phospho-D-ribosyl)-ATP:diphosphate phospho-alpha-D-ribosyl-transferase, EC 2.4.2.17
   ATP + PRPP -> PPi + H+ + Phosphoribosyl-ATP  (cytosol)
   Genes: AR543_RS03520 or AR543_RS03515
   KEGG R01071

3. Phosphoribosyl-ATP pyrophosphohydrolase, EC 3.6.1.31
   H2O + Phosphoribosyl-ATP -> PPi + 2 H+ + Phosphoribosyl-AMP  (cytosol)
   Genes: AR543_RS03550
   KEGG R04035

4. 1-(5-phospho-D-ribosyl)-AMP 1,6-hydrolase, EC 3.5.4.19
   H2O + Phosphoribosyl-AMP <-> phosphoribosylformiminoaicar-phosphate  (cytosol)
   Genes: AR543_RS03550
   KEGG R04037

5. N-(5'-Phospho-D-ribosylformimino)-5-amino-1- (5''-phospho-D-ribosyl)-4-imidazolecarboxamide ketol-isomerase, EC 5.3.1.16
   H+ + phosphoribosylformiminoaicar-phosphate <-> phosphoribulosylformimino-AICAR-phosphate  (cytosol)
   Genes: AR543_RS03540
   KEGG R04640

6. Imidazole-glycerol-3-phosphate synthase, EC 2.4.2.-, 4.1.3.-, 4.3.2.10
   L-Glutamine + phosphoribulosylformimino-AICAR-phosphate -> L-Glutamate + 2 H+ + D-erythro-imidazol-glycerol-phosphate + AICAR  (cytosol)
   Genes: AR543_RS03545 and AR543_RS03535
   KEGG R04558

7. D-erythro-1-(Imidazol-4-yl)glycerol 3-phosphate hydro-lyase, EC 4.2.1.19
   D-erythro-imidazol-glycerol-phosphate -> H2O + imidazole acetol-phosphate  (cytosol)
   Genes: AR543_RS03530
   KEGG R03457

8. L-Histidinol-phosphate phosphohydrolase, EC 3.1.3.15
   H2O + L-histidinol-phosphate -> Phosphate + L-Histidinol  (cytosol)
   Genes: AR543_RS03555
   KEGG R03013

9. L-Histidinol:NAD+ oxidoreductase, EC 1.1.1.23
   NAD + L-Histidinol <-> NADH + H+ + L-Histidinal  (cytosol)
   Genes: AR543_RS03525
   KEGG R03012

10. L-Histidinal:NAD+ oxidoreductase, EC 1.1.1.23
   H2O + NAD + L-Histidinal -> NADH + 2 H+ + L-Histidine  (cytosol)
   Genes: AR543_RS03525
   KEGG R01163

11. Imidazole acetaldehyde:NAD+ oxidoreductase, EC 1.2.1.3
   H2O + NAD + Imidazole acetaldehyde -> NADH + 2 H+ + 4-Imidazoleacetate  (cytosol)
   Genes: AR543_RS12300 and AR543_RS13460 and AR543_RS14080 and AR543_RS04685 and AR543_RS02645
   KEGG R04065

Genes: AR543_RS16460, AR543_RS03520, AR543_RS03515, AR543_RS03555, AR543_RS03525, AR543_RS03550, AR543_RS03540, AR543_RS03545, AR543_RS03535, AR543_RS12300, AR543_RS13460, AR543_RS14080, AR543_RS04685, AR543_RS02645, AR543_RS03530